Folate biosynthesis in an organism or community that the file does not name
Subsystem of SRR9220490.asm1 (Gibbons-Lab/2021_microbiome_course_data), a genome-scale metabolic model of an organism or community that the file does not name. It holds 5 reactions and 5 genes.
The model file names no subsystems; reactions are grouped by the subsystem or pathway that their identifiers have in BiGG, VMH, KEGG or MetaCyc, so a group may be only a fragment of its pathway.

1. Dihydrofolate:NAD+ oxidoreductase (DHFOR), EC 1.5.1.3
   Folate + H+ + Nicotinamide adenine dinucleotide - reduced => 7,8-Dihydrofolate + Nicotinamide adenine dinucleotide  (cytosol)
   Genes: k141_45_166 or k141_73_88
   KEGG R02235; MetaNetX MNXR97399

2. Dihydroneopterin aldolase (DHNPA_1)
   Dihydroneopterin => 2 Amino 4 hydroxy 6 hydroxymethyl 7 8 dihydropteridine + Glycolaldehyde  (cytosol)
   Genes: k141_133_3 or k141_154_91
   MetaNetX MNXR138235

3. Dihydropteroate synthase (DHPS)
   2 Amino 4 hydroxy 6 hydroxymethyl 7 8 dihydropteridine + 4-Aminobenzoate => Dihydropteroate + H2O  (cytosol)
   Genes: k141_154_203
   MetaNetX MNXR142732

4. 5,6,7,8-Tetrahydrofolate:NAD+ oxidoreductase (THFOR1), EC 1.5.1.3
   Folate + 2 H+ + 2 Nicotinamide adenine dinucleotide - reduced => 2 Nicotinamide adenine dinucleotide + 5,6,7,8-Tetrahydrofolate  (cytosol)
   Genes: k141_45_166 or k141_73_88
   KEGG R00937; MetaNetX MNXR104809

5. 5,6,7,8-Tetrahydrofolate:NADP+ oxidoreductase (THFOR2), EC 1.5.1.3
   Folate + 2 H+ + 2 Nicotinamide adenine dinucleotide phosphate - reduced => 2 Nicotinamide adenine dinucleotide phosphate + 5,6,7,8-Tetrahydrofolate  (cytosol)
   Genes: k141_45_166 or k141_73_88
   KEGG R00940; MetaNetX MNXR104810

Genes: k141_45_166, k141_73_88, k141_133_3, k141_154_91, k141_154_203